Cardiolipin Biosynthesis CL(18:0/20:3(11Z,14Z,17Z)/20:5(5Z,8Z,11Z,14Z,17Z)/18:0) (SMP0332290)

Organism: Mus musculus
Category: Metabolite Pathway / Metabolic

Summary
Cardiolipin (CL) is an important component of the inner mitochondrial membrane where it constitutes about 20% of the total lipid composition. It is essential for the optimal function of numerous enzymes that are involved in mitochondrial energy metabolism (Wikipedia). Cardiolipin biosynthesis occurs mainly in the mitochondria, but there also exists an alternative synthesis route for CDP-diacylglycerol that takes place in the endoplasmic reticulum. This second route may supplement this pathway. All membrane-localized enzymes are coloured dark green in the image. First, dihydroxyacetone phosphate (or glycerone phosphate) from glycolysis is used by the cytosolic enzyme glycerol-3-phosphate dehydrogenase [NAD(+)] to synthesize sn-glycerol 3-phosphate. Second, the mitochondrial outer membrane enzyme glycerol-3-phosphate acyltransferase esterifies an acyl-group to the sn-1 position of sn-glycerol 3-phosphate to form 1-acyl-sn-glycerol 3-phosphate (lysophosphatidic acid or LPA). Third, the enzyme 1-acyl-sn-glycerol-3-phosphate acyltransferase converts LPA into phosphatidic acid (PA or 1,2-diacyl-sn-glycerol 3-phosphate) by esterifying an acyl-group to the sn-2 position of the glycerol backbone. PA is then transferred to the inner mitochondrial membrane to continue cardiolipin synthesis. Fourth, magnesium-dependent phosphatidate cytidylyltransferase catalyzes the conversion of PA into CDP-diacylglycerol. Fifth, CDP-diacylglycerol--glycerol-3-phosphate 3-phosphatidyltransferase synthesizes phosphatidylglycerophosphate (PGP). Sixth, phosphatidylglycerophosphatase and protein-tyrosine phosphatase dephosphorylates PGP to form phosphatidylglycerol (PG). Last, cardiolipin synthase catalyzes the synthesis of cardiolipin by transferring a phosphatidyl group from a second CDP-diacylglycerol to PG. It requires a divalent metal cation cofactor.

Reactions among these elements
1. Dihydroxyacetone phosphate + NADH => Glycerol 3-phosphate + NAD; catalysed by Glycerol-3-phosphate dehydrogenase [NAD(+)], cytoplasmic (Gpd1)

Proteins
Glycerol-3-phosphate dehydrogenase [NAD(+)], cytoplasmic (Gpd1, P13707); Glycerol-3-phosphate dehydrogenase [NAD(+)], cytoplasmic (Gpd1, Q5DTS5); 1-Acyl-sn-glycerol-3-phosphate acyltransferase epsilon (Agpat5, Q9D1E8); 1-acyl-sn-glycerol-3-phosphate acyltransferase epsilon (Agpat5, Q8CGN6); Phosphatidate cytidylyltransferase 2 (Cds2, Q99L43); Phosphatidate cytidylyltransferase 2 (Cds2, Q6NSU1); CDP-diacylglycerol--glycerol-3-phosphate 3-phosphatidyltransferase, mitochondrial (Pgs1, Q8BHF7); CDP-diacylglycerol--glycerol-3-phosphate 3-phosphatidyltransferase, mitochondrial (Pgs1, Q8R4R7); Phosphatidylglycerophosphatase and protein-tyrosine phosphatase 1 (Ptpmt1, Q66GT5); Phosphatidylglycerophosphatase and protein-tyrosine phosphatase 1 (Ptpmt1, Q9D622); Glycerol-3-phosphate acyltransferase; Cardiolipin synthase

Genes in the diagram
Gpam, Crls1

Metabolites
Coenzyme A; Cytidine monophosphate; Cytidine triphosphate; Dihydroxyacetone phosphate; Eicosatrienoyl-CoA; Glycerol 3-phosphate; Heptadecanoyl-CoA; Hydrogen Ion; LysoPA(18:0/0:0); NAD; NADH; PG(16:0/16:0); Phosphate; Pyrophosphate; Water

References
PMID 3027100, PMID 3755721, PMID 3015943, PMID 1721057, PMID 16682971, PMID 16141072